BY (cumbof/muODE): ethylmalonyl-CoA pathway
Organism: an organism or community that the file does not name
11 reactions and 4 genes.

- ATP + CoA + L-Malate → Phosphate + ADP + Malyl-CoA in the cytosol. (S)-Malate:CoA ligase (ADP-forming) (EC 6.2.1.9), encoded by CM170637_1_3155 and CM170637_1_3156.
- L-methylmalonyl-CoA ⇌ D-methylmalonyl-CoA in the cytosol. Methylmalonyl-CoA epimerase (EC 5.1.99.1), no gene assigned.
- NADP + (R)-3-Hydroxyacyl-CoA ⇌ H+ + NADPH + 3-Oxoacyl-CoA in the cytosol. (3R)-3-Hydroxyacyl-CoA:NADP+ oxidoreductase (EC 1.1.1.36), encoded by CM170637_1_2131 or CM170637_1_4977.
- NAD + M_3_Hydroxybutyryl_CoA ⇌ 2 H+ + NADH + Acetoacetyl-CoA in the cytosol. 3_Hydroxybutyryl_CoA_reductase (EC 1.1.1.36), encoded by CM170637_1_2131 or CM170637_1_4977.
- H+ + NADPH + Acetoacetyl-CoA → NADP + (R)-3-Hydroxybutanoyl-CoA in the cytosol. (R)-3-Hydroxybutanoyl-CoA:NADP+ oxidoreductase (EC 1.1.1.36), encoded by CM170637_1_2131 or CM170637_1_4977.
- 2 H+ + NADPH + Acetoacetyl-CoA → NADP + 3-Hydroxybutanoyl-CoA in the cytosol. (S)-3-Hydroxybutanoyl-CoA:NADP+ oxidoreductase (EC 1.1.1.36), encoded by CM170637_1_2131 or CM170637_1_4977.
- H+ + NADPH + 3-Oxodecanoyl-CoA ⇌ NADP + (R)-Hydroxydecanoyl-CoA in the cytosol. (3R)-3-Hydroxyacyl-CoA:NADP+ oxidoreductase (EC 1.1.1.36), encoded by CM170637_1_2131 or CM170637_1_4977.
- H+ + NADPH + 3-Oxododecanoyl-CoA ⇌ NADP + (R)-3-Hydroxydodecanoyl-CoA in the cytosol. (R)-Hydroxyacyl-CoA:NADP oxidoreductase (EC 1.1.1.36), encoded by CM170637_1_2131 or CM170637_1_4977.
- H+ + NADPH + 3-Oxotetradecanoyl-CoA ⇌ NADP + (R)-3-hydroxytetradecanoyl-coa in the cytosol. (3R)-3-Hydroxyacyl-CoA:NADP+ oxidoreductase (EC 1.1.1.36), encoded by CM170637_1_2131 or CM170637_1_4977.
- H+ + NADPH + 3-Oxohexanoyl-CoA ⇌ NADP + (R)-Hydroxyhexanoyl-CoA in the cytosol. (3R)-3-Hydroxyacyl-CoA:NADP+ oxidoreductase (EC 1.1.1.36), encoded by CM170637_1_2131 or CM170637_1_4977.
- H+ + NADPH + 3-Oxooctanoyl-CoA ⇌ NADP + (R)-Hydroxyoctanoyl-CoA in the cytosol. (3R)-3-Hydroxyacyl-CoA:NADP+ oxidoreductase (EC 1.1.1.36), encoded by CM170637_1_2131 or CM170637_1_4977.

Genes: CM170637_1_3155, CM170637_1_3156, CM170637_1_2131, CM170637_1_4977